One subsystem of EMBL GEMs Streptococcus parauberis KCTC 11537, a genome-scale metabolic model of Streptococcus parauberis KCTC 11537: 13 reactions and 13 genes.
The model file names no subsystems; reactions are grouped by the subsystem or pathway that their identifiers have in BiGG, VMH, KEGG or MetaCyc, so a group may be only a fragment of its pathway.

1. Aspartate kinase, EC 2.7.2.4
   L-Aspartate + ATP ⇌ 4-Phospho-L-aspartate + ADP  (cytosol)
   Genes: WP_013794320.1

2. Aspartate-semialdehyde dehydrogenase, EC 1.2.1.11
   L-Aspartate 4-semialdehyde + NADP+ + Phosphate ⇌ 4-Phospho-L-aspartate + H+ + NADPH  (cytosol)
   Genes: WP_013793948.1

3. L-allo-threonine dehydrogenase, EC 1.1.1.381
   L-Allo-threonine + NADP+ ⇌ L-2-Amino-3-oxobutanoate + H+ + NADPH  (cytosol)
   Genes: WP_003106803.1 or WP_013794085.1

4. Homoserine dehydrogenase (NADPH), EC 1.1.1.3
   L-Homoserine + NADP+ ⇌ L-Aspartate 4-semialdehyde + H+ + NADPH  (cytosol)
   Genes: WP_003104521.1

5. Dihydrodipicolinate synthase
   L-Aspartate 4-semialdehyde + Pyruvate → 2,3-Dihydrodipicolinate + H+ + 2 H2O  (cytosol)
   Genes: WP_013793947.1

6. Dihydrodipicolinate reductase (NADPH), EC 1.3.1.26
   2,3-Dihydrodipicolinate + H+ + NADPH → NADP+ + 2,3,4,5-Tetrahydrodipicolinate  (cytosol)
   Genes: WP_003105813.1

7. Tetrahydrodipicolinate succinylase, EC 2.3.1.117
   H2O + Succinyl-CoA + 2,3,4,5-Tetrahydrodipicolinate → CoA + N-Succinyl-2-L-amino-6-oxoheptanedioate  (cytosol)
   Genes: WP_003103502.1

8. Succinyldiaminopimelate transaminase, EC 2.6.1.17
   2-Oxoglutarate + N-Succinyl-LL-2,6-diaminoheptanedioate ⇌ L-Glutamate + N-Succinyl-2-L-amino-6-oxoheptanedioate  (cytosol)

9. Homoserine kinase, EC 2.7.1.39
   ATP + L-Homoserine → ADP + H+ + O-Phospho-L-homoserine  (cytosol)
   Genes: WP_003104292.1

10. Threonine synthase, EC 4.2.3.1
   H2O + O-Phospho-L-homoserine → Phosphate + L-Threonine  (cytosol)
   Genes: WP_003108968.1

11. Succinyl-diaminopimelate desuccinylase, EC 3.5.1.18
   H2O + N-Succinyl-LL-2,6-diaminoheptanedioate → LL-2,6-Diaminoheptanedioate + Succinate  (cytosol)
   Genes: WP_003103644.1 or WP_003105780.1

12. Diaminopimelate epimerase, EC 5.1.1.7
   LL-2,6-Diaminoheptanedioate ⇌ Meso-2,6-Diaminoheptanedioate  (cytosol)

13. Diaminopimelate decarboxylase, EC 4.1.1.20
   Meso-2,6-Diaminoheptanedioate + H+ → CO2 + L-Lysine  (cytosol)
   Genes: WP_013794290.1

Genes: WP_013793948.1, WP_013794320.1, WP_003106803.1, WP_013794085.1, WP_013794290.1, WP_003105813.1, WP_013793947.1, WP_003104521.1, WP_003104292.1, WP_003103644.1, WP_003105780.1, WP_003103502.1, WP_003108968.1

Subsystem: Threonine and Lysine Metabolism